Fatty acid elongation in Clostridium pasteurianum DSM 525 = ATCC 6013
Subsystem of KBase model GCF_000807255.1, a genome-scale metabolic model of Clostridium pasteurianum DSM 525 = ATCC 6013. It holds 6 reactions and 2 genes.
The model file names no subsystems; reactions are grouped by the subsystem or pathway that their identifiers have in BiGG, VMH, KEGG or MetaCyc, so a group may be only a fragment of its pathway.

1. Hexanoyl-CoA:acetyl-CoA C-acyltransferase (rxn03248_c0), EC 2.3.1.16
   Acetyl-CoA + Hexanoyl-CoA ⇌ CoA + 3-Oxooctanoyl-CoA  (cytosol)
   Genes: CLPA_RS17360

2. Octanoyl-CoA:acetyl-CoA C-acyltransferase (rxn02680_c0), EC 2.3.1.16
   Acetyl-CoA + Octanoyl-CoA ⇌ CoA + 3-Oxodecanoyl-CoA  (cytosol)
   Genes: CLPA_RS17360

3. myristoyl-CoA:acetylCoA C-myristoyltransferase (rxn02804_c0), EC 2.3.1.155, 2.3.1.16
   Acetyl-CoA + Myristoyl-CoA ⇌ CoA + 3-Oxopalmitoyl-CoA  (cytosol)
   Genes: CLPA_RS17360

4. Decanoyl-CoA:acetyl-CoA C-acyltransferase (rxn03243_c0), EC 2.3.1.16
   Acetyl-CoA + Decanoyl-CoA ⇌ CoA + 3-Oxododecanoyl-CoA  (cytosol)
   Genes: CLPA_RS17360

5. butanoyl-CoA:acetyl-CoA C-butanoyltransferase (rxn00874_c0), EC 2.3.1.16, 2.3.1.9
   Acetyl-CoA + Butyryl-CoA ⇌ CoA + 3-Oxohexanoyl-CoA  (cytosol)
   Genes: CLPA_RS17360 or (CLPA_RS17360 and CLPA_RS04185)

6. Lauroyl-CoA:acetyl-CoA C-acyltransferase (rxn06510_c0), EC 2.3.1.16
   Acetyl-CoA + Lauroyl-CoA ⇌ CoA + 3-Oxotetradecanoyl-CoA  (cytosol)
   Genes: CLPA_RS17360